One subsystem of AGORA2 Cronobacter sakazakii ES713, a genome-scale metabolic model of Cronobacter sakazakii ES713, version 2.01: 205 reactions and 70 genes (part 2 of 2).

- CDP-1,2-dianteisoheptadecanoylglycerol (14-methyl-hexadecanoyl, anteiso-C17) + L-serine → CMP + H+ + Phosphatidylserine (14-methyl-hexadecanoyl, anteiso-C17) in the cytosol. anteisoheptadecanoyl-CDPdiacylglycerol-serine O-phosphatidyltransferase (EC 2.7.8.8), encoded by GS3_RS01220.
- H+ + Phosphatidylserine (14-methyl-hexadecanoyl, anteiso-C17) → CO2 + Phosphatidylethanolamine (14-methyl-hexadecanoyl, anteiso-C17) in the cytosol. anteisoheptadecanoyl-phosphatidylserine decarboxylase (EC 4.1.1.65), encoded by WP_004385282.1 or GS3_RS07825.
- Glycerol 3-phosphate + H+ + fa1coa,Iso-C14:0 CoA Isotetradecanoyl-CoA → 1-isotetradecanoyl-sn-glycerol 3-phosphate (12-methyl-tridecanoyl, iso-C14) + CoA in the cytosol. isotetradecanoyl-glycerol-3-phosphate O-acyltransferase (EC 2.3.1.15), encoded by (GS3_RS07495 or plsY [WP_004385594.1]) or (GS3_RS16885 and GS3_RS08640).
- 1-isotetradecanoyl-sn-glycerol 3-phosphate (12-methyl-tridecanoyl, iso-C14) + fa1coa,Iso-C14:0 CoA Isotetradecanoyl-CoA → CoA + H+ + 1,2-diisotetradecanoyl-sn-glycerol 3-phosphate (12-methyl-tridecanoyl, iso-C14) in the cytosol. isotetradecanoyl-1-acylglycerol-3-phosphate O-acyltransferase (EC 2.3.1.51), encoded by GS3_RS08760 or WP_004385620.1.
- CTP + H+ + 1,2-diisotetradecanoyl-sn-glycerol 3-phosphate (12-methyl-tridecanoyl, iso-C14) → CDP-1,2-diisotetradecanoylglycerol (12-methyl-tridecanoyl, iso-C14) + Diphosphate in the cytosol. isotetradecanoyl-phosphatidate cytidylyltransferase (EC 2.7.7.41), encoded by GS3_RS10335 or cdsA [WP_004386133.1].
- CDP-1,2-diisotetradecanoylglycerol (12-methyl-tridecanoyl, iso-C14) + Glycerol 3-phosphate → CMP + H+ + Phosphatidylglycerophosphate (12-methyltridecanoyl, iso-C14) in the cytosol. isotetradecanoyl-CDPdiacylglycerolsn-glycerol-3-phosphate 3-phosphatidyltransferase (EC 2.7.8.5), encoded by pgsA [WP_004387984.1] or GS3_RS21005.
- H2O + Phosphatidylglycerophosphate (12-methyltridecanoyl, iso-C14) → Phosphatidylglycerol (12-methyltridecanoyl, iso-C14) + phosphate in the cytosol. isotetradecanoyl-Phosphatidylglycerophosphate phosphohydrolase (EC 3.1.3.27), encoded by (pgpA [WP_004387751.1] or GS3_RS14065) or (GS3_RS19850 or pgpB [WP_004387673.1]).
- CDP-1,2-diisotetradecanoylglycerol (12-methyl-tridecanoyl, iso-C14) + L-serine → CMP + H+ + Phosphatidylserine (12-methyl-tridecanoyl, iso-C14) in the cytosol. isotetradecanoyl-CDPdiacylglycerol-serine O-phosphatidyltransferase (EC 2.7.8.8), encoded by GS3_RS01220.
- H+ + Phosphatidylserine (12-methyl-tridecanoyl, iso-C14) → CO2 + Phosphatidylethanolamine (12-methyl-tridecanoyl, iso-C14) in the cytosol. isotetradecanoyl-phosphatidylserine decarboxylase (EC 4.1.1.65), encoded by GS3_RS07825 or WP_004385282.1.
- Glycerol 3-phosphate + H+ + fa3coa,Iso-C15:0 CoA Isopentadecanoyl-CoA → 1-isopentadecanoyl-sn-glycerol 3-phosphate (13-methyl-tetradecanoyl, iso-C15) + CoA in the cytosol. isopentadecanoyl-glycerol-3-phosphate O-acyltransferase (EC 2.3.1.15), encoded by (plsY [WP_004385594.1] or GS3_RS07495) or (GS3_RS16885 and GS3_RS08640).
- 1-isopentadecanoyl-sn-glycerol 3-phosphate (13-methyl-tetradecanoyl, iso-C15) + fa3coa,Iso-C15:0 CoA Isopentadecanoyl-CoA → CoA + H+ + 1,2-diisopentadecanoyl-sn-glycerol 3-phosphate (13-methyl-tetradecanoyl, iso-C15) in the cytosol. isopentadecanoyl-1-acylglycerol-3-phosphate O-acyltransferase (EC 2.3.1.51), encoded by WP_004385620.1 or GS3_RS08760.
- CTP + H+ + 1,2-diisopentadecanoyl-sn-glycerol 3-phosphate (13-methyl-tetradecanoyl, iso-C15) → CDP-1,2-diisopentadecanoylglycerol (13-methyl-tetradecanoyl, iso-C15) + Diphosphate in the cytosol. isopentadecanoyl-phosphatidate cytidylyltransferase (EC 2.7.7.41), encoded by GS3_RS10335 or cdsA [WP_004386133.1].
- CDP-1,2-diisopentadecanoylglycerol (13-methyl-tetradecanoyl, iso-C15) + Glycerol 3-phosphate → CMP + H+ + Phosphatidylglycerophosphate (13-methyltetradecanoyl, iso-C15) in the cytosol. isopentadecanoyl-CDPdiacylglycerolsn-glycerol-3-phosphate 3-phosphatidyltransferase (EC 2.7.8.5), encoded by GS3_RS21005 or pgsA [WP_004387984.1].
- H2O + Phosphatidylglycerophosphate (13-methyltetradecanoyl, iso-C15) → Phosphatidylglycerol (13-methyltetradecanoyl, iso-C15) + phosphate in the cytosol. isopentadecanoyl-Phosphatidylglycerophosphate phosphohydrolase (EC 3.1.3.27), encoded by (pgpA [WP_004387751.1] or GS3_RS14065) or (pgpB [WP_004387673.1] or GS3_RS19850).
- CDP-1,2-diisopentadecanoylglycerol (13-methyl-tetradecanoyl, iso-C15) + L-serine → CMP + H+ + Phosphatidylserine (13-methyl-tetradecanoyl, iso-C15) in the cytosol. isopentadecanoyl-CDPdiacylglycerol-serine O-phosphatidyltransferase (EC 2.7.8.8), encoded by GS3_RS01220.
- H+ + Phosphatidylserine (13-methyl-tetradecanoyl, iso-C15) → CO2 + Phosphatidylethanolamine (13-methyl-tetradecanoyl, iso-C15) in the cytosol. isopentadecanoyl-phosphatidylserine decarboxylase (EC 4.1.1.65), encoded by GS3_RS07825 or WP_004385282.1.
- Glycerol 3-phosphate + H+ + fa6coa,Iso-C16:0 CoA Isohexadecanoyl-CoA → 1-isohexadecanoyl-sn-glycerol 3-phosphate (14-methyl-pentadecanoyl, iso-C16) + CoA in the cytosol. isohexadecanoyl-glycerol-3-phosphate O-acyltransferase (EC 2.3.1.15), encoded by (GS3_RS07495 or plsY [WP_004385594.1]) or (GS3_RS08640 and GS3_RS16885).
- 1-isohexadecanoyl-sn-glycerol 3-phosphate (14-methyl-pentadecanoyl, iso-C16) + fa6coa,Iso-C16:0 CoA Isohexadecanoyl-CoA → CoA + H+ + 1,2-diisohexadecanoyl-sn-glycerol 3-phosphate (14-methyl-pentadecanoyl, iso-C16) in the cytosol. isohexadecanoyl-1-acylglycerol-3-phosphate O-acyltransferase (EC 2.3.1.51), encoded by GS3_RS08760 or WP_004385620.1.
- CTP + H+ + 1,2-diisohexadecanoyl-sn-glycerol 3-phosphate (14-methyl-pentadecanoyl, iso-C16) → CDP-1,2-diisohexadecanoylglycerol (14-methyl-pentadecanoyl, iso-C16) + Diphosphate in the cytosol. isohexadecanoyl-phosphatidate cytidylyltransferase (EC 2.7.7.41), encoded by cdsA [WP_004386133.1] or GS3_RS10335.
- CDP-1,2-diisohexadecanoylglycerol (14-methyl-pentadecanoyl, iso-C16) + Glycerol 3-phosphate → CMP + H+ + Phosphatidylglycerophosphate (14-methylpentadecanoyl, iso-C16) in the cytosol. isohexadecanoyl-CDPdiacylglycerolsn-glycerol-3-phosphate 3-phosphatidyltransferase (EC 2.7.8.5), encoded by pgsA [WP_004387984.1] or GS3_RS21005.
- H2O + Phosphatidylglycerophosphate (14-methylpentadecanoyl, iso-C16) → Phosphatidylglycerol (14-methylpentadecanoyl, iso-C16) + phosphate in the cytosol. isohexadecanoyl-Phosphatidylglycerophosphate phosphohydrolase (EC 3.1.3.27), encoded by (pgpA [WP_004387751.1] or GS3_RS14065) or (pgpB [WP_004387673.1] or GS3_RS19850).
- CDP-1,2-diisohexadecanoylglycerol (14-methyl-pentadecanoyl, iso-C16) + L-serine → CMP + H+ + Phosphatidylserine (14-methyl-pentadecanoyl, iso-C16) in the cytosol. isohexadecanoyl-CDPdiacylglycerol-serine O-phosphatidyltransferase (EC 2.7.8.8), encoded by GS3_RS01220.
- H+ + Phosphatidylserine (14-methyl-pentadecanoyl, iso-C16) → CO2 + Phosphatidylethanolamine (14-methyl-pentadecanoyl, iso-C16) in the cytosol. isohexadecanoyl-phosphatidylserine decarboxylase (EC 4.1.1.65), encoded by GS3_RS07825 or WP_004385282.1.
- Glycerol 3-phosphate + fa11coa, Iso-C17:0 CoA Isoheptadecanoyl-CoA → 1-isoheptadecanoyl-sn-glycerol 3-phosphate (15-methyl-hexadecanoyl, iso-C17) + CoA in the cytosol. isoheptadecanoyl-glycerol-3-phosphate O-acyltransferase (EC 2.3.1.15), encoded by (plsY [WP_004385594.1] or GS3_RS07495) or (GS3_RS08640 and GS3_RS16885).
- 1-isoheptadecanoyl-sn-glycerol 3-phosphate (15-methyl-hexadecanoyl, iso-C17) + fa11coa, Iso-C17:0 CoA Isoheptadecanoyl-CoA → CoA + 1,2-diisoheptadecanoyl-sn-glycerol 3-phosphate (15-methyl-hexadecanoyl, iso-C17) in the cytosol. isoheptadecanoyl-1-acylglycerol-3-phosphate O-acyltransferase (EC 2.3.1.51), encoded by GS3_RS08760 or WP_004385620.1.
- CTP + H+ + 1,2-diisoheptadecanoyl-sn-glycerol 3-phosphate (15-methyl-hexadecanoyl, iso-C17) → CDP-1,2-diisoheptadecanoylglycerol (15-methyl-hexadecanoyl, iso-C17) + Diphosphate in the cytosol. isoheptadecanoyl-phosphatidate cytidylyltransferase (EC 2.7.7.41), encoded by GS3_RS10335 or cdsA [WP_004386133.1].
- CDP-1,2-diisoheptadecanoylglycerol (15-methyl-hexadecanoyl, iso-C17) + Glycerol 3-phosphate → CMP + H+ + Phosphatidylglycerophosphate (15-methyl-hexadecanoyl, iso-C17) in the cytosol. isoheptadecanoyl-CDPdiacylglycerolsn-glycerol-3-phosphate 3-phosphatidyltransferase (EC 2.7.8.5), encoded by pgsA [WP_004387984.1] or GS3_RS21005.
- H2O + Phosphatidylglycerophosphate (15-methyl-hexadecanoyl, iso-C17) → Phosphatidylglycerol (15-methyl-hexadecanoyl, iso-C17) + phosphate in the cytosol. isoheptadecanoyl-Phosphatidylglycerophosphate phosphohydrolase (EC 3.1.3.27), encoded by (GS3_RS14065 or pgpA [WP_004387751.1]) or (GS3_RS19850 or pgpB [WP_004387673.1]).
- CDP-1,2-diisoheptadecanoylglycerol (15-methyl-hexadecanoyl, iso-C17) + L-serine → CMP + H+ + Phosphatidylserine (15-methyl-hexadecanoyl, iso-C17) in the cytosol. isoheptadecanoyl-CDPdiacylglycerol-serine O-phosphatidyltransferase (EC 2.7.8.8), encoded by GS3_RS01220.
- H+ + Phosphatidylserine (15-methyl-hexadecanoyl, iso-C17) → CO2 + Phosphatidylethanolamine (15-methyl-hexadecanoyl, iso-C17) in the cytosol. isoheptadecanoyl-phosphatidylserine decarboxylase (EC 4.1.1.65), encoded by GS3_RS07825 or WP_004385282.1.
- Glycerol 3-phosphate + NADP+ → Dihydroxyacetone phosphate + H+ + NADPH in the cytosol. glycerol-3-phosphate dehydrogenase (NADP) (EC 1.1.1.94), encoded by GS3_RS06635 or GS3_RS06635.
- Glycerol 3-phosphate + Ubiquinone-8 → Dihydroxyacetone phosphate + Ubiquinol-8 in the cytosol. glycerol-3-phosphate dehydrogenase (ubiquinone-8) (EC 1.1.99.5), encoded by glpD [WP_004388025.1].
- Glycerol 3-phosphate + Menaquinone 8 → Dihydroxyacetone phosphate + Menaquinol 8 in the cytosol. glycerol-3-phosphate dehydrogenase (menaquinone-8) (EC 1.1.99.5), encoded by GS3_RS05750.
- 2-Demethylmenaquinone 8 + Glycerol 3-phosphate → 2-Demethylmenaquinol 8 + Dihydroxyacetone phosphate in the cytosol. glycerol-3-phosphate dehydrogenase (demethylmenaquinone-8) (EC 1.1.99.5), encoded by GS3_RS05750.
- FAD + Glycerol 3-phosphate → Dihydroxyacetone phosphate + FADH2 in the cytosol. glycerol 3 phosphate dehydrogenase FAD irreversible, encoded by GS3_RS05750 or glpD [WP_004388025.1].
- CDP-1,2-ditetradecanoylglycerol + L-serine → CMP + H+ + phosphatidylserine (ditetradecanoyl, n-C14:0) in the cytosol. Phosphatidylserine syntase (n-C14:0) (EC 2.7.8.8), encoded by GS3_RS01220.
- H+ + phosphatidylserine (ditetradecanoyl, n-C14:0) → CO2 + phosphatidylethanolamine (ditetradecanoyl, n-C14:0) in the cytosol. Phosphatidylserine decarboxylase (n-C14:0) (EC 4.1.1.65), encoded by GS3_RS07825 or WP_004385282.1.
- N-Acyl-L-amino acid + H2O ⇌ R total + H+ + L-2-Amino acid in the cytosol. N-Acyl-L-amino-acid amidohydrolase, encoded by dapE [WP_012124066.1].
- ATP + CoA + Pimelate → AMP + Pimeloyl-CoA + Diphosphate in the cytosol. 6-carboxyhexanoate-CoA ligase (EC 6.2.1.14), no gene assigned.
- choline phosphate(1-) + CTP + H+ → CDPcholine + Diphosphate in the cytosol. Choline Phosphate Cytididyltransferase (EC 2.7.7.15), encoded by WP_071605969.1.
- CTP + H+ + N-Trimethyl-2-aminoethylphosphonate → CMP-N-trimethyl-2-aminoethylphosphonate + Diphosphate in the cytosol. Choline-Phosphate Cytidylyltransferase (EC 2.7.7.15), encoded by WP_071605969.1.
- 1,2-Diacyl-sn-glycerol (didodecanoyl, n-C12:0) + ATP → ADP + H+ + 1,2-didodecanoyl-sn-glycerol 3-phosphate in the cytosol. diacylglycerol kinase (n-C12:0) (EC 2.7.1.107), encoded by GS3_RS07500 or CsakCS931_RS18305 [WP_004388588.1].
- 1,2-Diacyl-sn-glycerol (ditetradecanoyl, n-C14:0) + ATP → ADP + H+ + 1,2-ditetradecanoyl-sn-glycerol 3-phosphate in the cytosol. diacylglycerol kinase (n-C14:0) (EC 2.7.1.107), encoded by GS3_RS07500 or CsakCS931_RS18305 [WP_004388588.1].
- 1,2-Diacyl-sn-glycerol (ditetradec-7-enoyl, n-C14:1) + ATP → ADP + H+ + 1,2-ditetradec-7-enoyl-sn-glycerol 3-phosphate in the cytosol. diacylglycerol kinase (n-C14:1) (EC 2.7.1.107), encoded by CsakCS931_RS18305 [WP_004388588.1] or GS3_RS07500.
- 1,2-Diacyl-sn-glycerol (dihexadecanoyl, n-C16:0) + ATP → ADP + H+ + 1,2-dihexadecanoyl-sn-glycerol 3-phosphate in the cytosol. diacylglycerol kinase (n-C16:0) (EC 2.7.1.107), encoded by CsakCS931_RS18305 [WP_004388588.1] or GS3_RS07500.
- 1,2-Diacyl-sn-glycerol (dihexadec-9-enoyl, n-C16:1) + ATP → ADP + H+ + 1,2-dihexadec-9-enoyl-sn-glycerol 3-phosphate in the cytosol. diacylglycerol kinase (n-C16:1) (EC 2.7.1.107), encoded by CsakCS931_RS18305 [WP_004388588.1] or GS3_RS07500.
- 1,2-Diacyl-sn-glycerol (dioctadecanoyl, n-C18:0) + ATP → ADP + H+ + 1,2-dioctadecanoyl-sn-glycerol 3-phosphate in the cytosol. diacylglycerol kinase (n-C18:0) (EC 2.7.1.107), encoded by GS3_RS07500 or CsakCS931_RS18305 [WP_004388588.1].
- 1,2-Diacyl-sn-glycerol (dioctadec-11-enoyl, n-C18:1) + ATP → ADP + H+ + 1,2-dioctadec-11-enoyl-sn-glycerol 3-phosphate in the cytosol. diacylglycerol kinase (n-C18:1) (EC 2.7.1.107), encoded by CsakCS931_RS18305 [WP_004388588.1] or GS3_RS07500.
- (2-Aminoethyl)phosphonate + CTP + H+ → CMP-2-aminoethylphosphonate + Diphosphate in the cytosol. Ethanolamine-Phosphate Cytidylyltransferase (EC 2.7.7.14), encoded by GS3_RS14975.
- sn-Glycero-3-phosphocholine + H2O → Choline + Glycerol 3-phosphate + H+ in the cytosol. Glycerophosphodiester Phosphodiesterase (Glycerophosphocholine) (EC 3.1.4.2, 3.1.4.46), encoded by (GS3_RS05850 or glpQ [WP_004387470.1] or WP_015387164.1) or GS3_RS02635.
- Choline + NADP+ ⇌ betaine aldehyde + H+ + NADPH in the cytosol. Choline dehydrogenase (NADP), encoded by WP_007866174.1 or WP_004388073.1 or GS3_RS18850 or GS3_RS19550 or GS3_RS03800 or WP_004385373.1 or GS3_RS20025 or GS3_RS11635.
- cholesterol + Phosphatidylcholine → lysophosphatidylcholine + cholesterol ester in the cytosol. Phosphatidylcholine:Sterol O-Acyltransferase (EC 2.3.1.43), encoded by GS3_RS15520 or WP_015386872.1.
- 2-Acyl-Sn-Glycero-3-Phosphocholine ⇌ lysophosphatidylcholine in the cytosol. Lysolecithin 2,3-acylmutase, encoded by GS3_RS12280 or glmM [WP_004385063.1].
- 1,2-Dianteisoheptadecanoyl-sn-glycerol + ATP → ADP + H+ + 1,2-dianteisoheptadecanoyl-sn-glycerol 3-phosphate (14-methyl-hexadecanoyl, anteiso-C17) in the cytosol. anteisoheptadecanoyl-Diacylglycerol kinase (EC 2.7.1.107), encoded by GS3_RS07500 or CsakCS931_RS18305 [WP_004388588.1].
- 1,2-Dianteisopentadecanoyl-sn-glycerol + ATP → ADP + H+ + 1,2-dianteisopentadecanoyl-sn-glycerol 3-phosphate (12-methyl-tetradecanoyl, anteiso-C15) in the cytosol. anteisopentadecanoyl-Diacylglycerol kinase (EC 2.7.1.107), encoded by CsakCS931_RS18305 [WP_004388588.1] or GS3_RS07500.
- 1,2-Diisoheptadecanoyl-sn-glycerol + ATP → ADP + H+ + 1,2-diisoheptadecanoyl-sn-glycerol 3-phosphate (15-methyl-hexadecanoyl, iso-C17) in the cytosol. isoheptadecanoyl-Diacylglycerol kinase (EC 2.7.1.107), encoded by GS3_RS07500 or CsakCS931_RS18305 [WP_004388588.1].
- 1,2-Diisohexadecanoyl-sn-glycerol + ATP → ADP + H+ + 1,2-diisohexadecanoyl-sn-glycerol 3-phosphate (14-methyl-pentadecanoyl, iso-C16) in the cytosol. isohexadecanoyl-Diacylglycerol kinase (EC 2.7.1.107), encoded by GS3_RS07500 or CsakCS931_RS18305 [WP_004388588.1].
- 1,2-Diisopentadecanoyl-sn-glycerol + ATP → ADP + H+ + 1,2-diisopentadecanoyl-sn-glycerol 3-phosphate (13-methyl-tetradecanoyl, iso-C15) in the cytosol. isopentadecanoyl-Diacylglycerol kinase (EC 2.7.1.107), encoded by CsakCS931_RS18305 [WP_004388588.1] or GS3_RS07500.
- 1,2-Diisotetradecanoyl-sn-glycerol + ATP → ADP + H+ + 1,2-diisotetradecanoyl-sn-glycerol 3-phosphate (12-methyl-tridecanoyl, iso-C14) in the cytosol. isotetradecanoyl-Diacylglycerol kinase (EC 2.7.1.107), encoded by CsakCS931_RS18305 [WP_004388588.1] or GS3_RS07500.
- 1-Acyl-sn-glycero-3-phosphoethanolamine (n-C12:0) + H2O → laurate + sn-Glycero-3-phosphoethanolamine + H+ in the cytosol. Lysophospholipase L1 (2-acylglycerophosphoethanolamine, n-C12:0) (EC 3.1.1.5), encoded by pldB [WP_004388406.1] or GS3_RS04810.
- sn-Glycero-3-phosphoethanolamine + H2O → Ethanolamine + Glycerol 3-phosphate + H+ in the cytosol. Glycerophosphodiester phosphodiesterase (Glycerophosphoethanolamine) (EC 3.1.4.46), encoded by (WP_015387164.1 or glpQ [WP_004387470.1] or GS3_RS05850) or GS3_RS02635.
- 1-Acyl-sn-glycero-3-phosphoethanolamine (n-C14:0) + H2O → sn-Glycero-3-phosphoethanolamine + H+ + tetradecanoate (n-C14:0) in the cytosol. Lysophospholipase L1 (2-acylglycerophosphoethanolamine, n-C14:0) (EC 3.1.1.5), encoded by pldB [WP_004388406.1] or GS3_RS04810.
- 1-Acyl-sn-glycero-3-phosphoethanolamine (n-C14:1) + H2O → sn-Glycero-3-phosphoethanolamine + H+ + tetradecenoate (n-C14:1) in the cytosol. Lysophospholipase L1 (2-acylglycerophosphoethanolamine, n-C14:1) (EC 3.1.1.5), encoded by pldB [WP_004388406.1] or GS3_RS04810.
- 1-Acyl-sn-glycero-3-phosphoethanolamine (n-C16:0) + H2O → sn-Glycero-3-phosphoethanolamine + H+ + Hexadecanoate (n-C16:0) in the cytosol. Lysophospholipase L1 (2-acylglycerophosphoethanolamine, n-C16:0) (EC 3.1.1.5), encoded by pldB [WP_004388406.1] or GS3_RS04810.
- 1-Acyl-sn-glycero-3-phosphoethanolamine (n-C16:1) + H2O → sn-Glycero-3-phosphoethanolamine + H+ + Hexadecenoate (n-C16:1) in the cytosol. Lysophospholipase L1 (2-acylglycerophosphoethanolamine, n-C16:1) (EC 3.1.1.5), encoded by GS3_RS04810 or pldB [WP_004388406.1].
- 1-Acyl-sn-glycero-3-phosphoethanolamine (n-C18:0) + H2O → sn-Glycero-3-phosphoethanolamine + H+ + octadecanoate (n-C18:0) in the cytosol. Lysophospholipase L1 (2-acylglycerophosphoethanolamine, n-C18:0) (EC 3.1.1.5), encoded by pldB [WP_004388406.1] or GS3_RS04810.
- 1-Acyl-sn-glycero-3-phosphoethanolamine (n-C18:1) + H2O → sn-Glycero-3-phosphoethanolamine + H+ + octadecenoate (n-C18:1) in the cytosol. Lysophospholipase L1 (2-acylglycerophosphoethanolamine, n-C18:1) (EC 3.1.1.5), encoded by GS3_RS04810 or pldB [WP_004388406.1].
- 1-Acyl-sn-glycero-3-phosphoglycerol (n-C12:0) + H2O → laurate + Glycerophosphoglycerol + H+ in the cytosol. Lysophospholipase L1 (2-acylglycerophosphoglycerol, n-C12:0) (EC 3.1.1.5), encoded by GS3_RS04810 or pldB [WP_004388406.1].
- Glycerophosphoglycerol + H2O → Glycerol 3-phosphate + Glycerol + H+ in the cytosol. Glycerophosphodiester phosphodiesterase (Glycerophosphoglycerol) (EC 3.1.4.46), encoded by (WP_015387164.1 or glpQ [WP_004387470.1] or GS3_RS05850) or GS3_RS02635.
- 1-Acyl-sn-glycero-3-phosphoglycerol (n-C14:0) + H2O → Glycerophosphoglycerol + H+ + tetradecanoate (n-C14:0) in the cytosol. Lysophospholipase L1 (2-acylglycerophosphoglycerol, n-C14:0) (EC 3.1.1.5), encoded by pldB [WP_004388406.1] or GS3_RS04810.
- 1-Acyl-sn-glycero-3-phosphoglycerol (n-C14:1) + H2O → Glycerophosphoglycerol + H+ + tetradecenoate (n-C14:1) in the cytosol. Lysophospholipase L1 (2-acylglycerophosphoglycerol, n-C14:1) (EC 3.1.1.5), encoded by GS3_RS04810 or pldB [WP_004388406.1].
- 1-Acyl-sn-glycero-3-phosphoglycerol (n-C16:0) + H2O → Glycerophosphoglycerol + H+ + Hexadecanoate (n-C16:0) in the cytosol. Lysophospholipase L1 (2-acylglycerophosphoglycerol, n-C16:0) (EC 3.1.1.5), encoded by pldB [WP_004388406.1] or GS3_RS04810.
- 1-Acyl-sn-glycero-3-phosphoglycerol (n-C16:1) + H2O → Glycerophosphoglycerol + H+ + Hexadecenoate (n-C16:1) in the cytosol. Lysophospholipase L1 (2-acylglycerophosphoglycerol, n-C16:1) (EC 3.1.1.5), encoded by GS3_RS04810 or pldB [WP_004388406.1].
- 1-Acyl-sn-glycero-3-phosphoglycerol (n-C18:0) + H2O → Glycerophosphoglycerol + H+ + octadecanoate (n-C18:0) in the cytosol. Lysophospholipase L1 (2-acylglycerophosphoglycerol, n-C18:0) (EC 3.1.1.5), encoded by GS3_RS04810 or pldB [WP_004388406.1].
- 1-Acyl-sn-glycero-3-phosphoglycerol (n-C18:1) + H2O → Glycerophosphoglycerol + H+ + octadecenoate (n-C18:1) in the cytosol. Lysophospholipase L1 (2-acylglycerophosphoglycerol, n-C18:1) (EC 3.1.1.5), encoded by GS3_RS04810 or pldB [WP_004388406.1].
- 2-dodecanoyl-sn-glycerol 3-phosphate + H2O → laurate + Glycerol 3-phosphate + 2 H+ in the cytosol. Lysophospholipase L2 (2-acylglycerophosphotidate, n-C12:0) (EC 3.1.1.5), encoded by GS3_RS04810 or pldB [WP_004388406.1].
- 2-tetradecanoyl-sn-glycerol 3-phosphate + H2O → Glycerol 3-phosphate + 2 H+ + tetradecanoate (n-C14:0) in the cytosol. Lysophospholipase L2 (2-acylglycerophosphotidate, n-C14:0) (EC 3.1.1.5), encoded by pldB [WP_004388406.1] or GS3_RS04810.
- 2-tetradec-7-enoyl-sn-glycerol 3-phosphate + H2O → Glycerol 3-phosphate + 2 H+ + tetradecenoate (n-C14:1) in the cytosol. Lysophospholipase L2 (2-acylglycerophosphotidate, n-C14:1) (EC 3.1.1.5), encoded by GS3_RS04810 or pldB [WP_004388406.1].
- 2-hexadecanoyl-sn-glycerol 3-phosphate + H2O → Glycerol 3-phosphate + 2 H+ + Hexadecanoate (n-C16:0) in the cytosol. Lysophospholipase L2 (2-acylglycerophosphotidate, n-C16:0) (EC 3.1.1.5), encoded by GS3_RS04810 or pldB [WP_004388406.1].
- 2-hexadec-9-enoyl-sn-glycerol 3-phosphate + H2O → Glycerol 3-phosphate + 2 H+ + Hexadecenoate (n-C16:1) in the cytosol. Lysophospholipase L2 (2-acylglycerophosphotidate, n-C16:1) (EC 3.1.1.5), encoded by GS3_RS04810 or pldB [WP_004388406.1].
- 2-octadecanoyl-sn-glycerol 3-phosphate + H2O → Glycerol 3-phosphate + 2 H+ + octadecanoate (n-C18:0) in the cytosol. Lysophospholipase L2 (2-acylglycerophosphotidate, n-C18:0) (EC 3.1.1.5), encoded by pldB [WP_004388406.1] or GS3_RS04810.
- 2-octadec-11-enoyl-sn-glycerol 3-phosphate + H2O → Glycerol 3-phosphate + 2 H+ + octadecenoate (n-C18:1) in the cytosol. Lysophospholipase L2 (2-acylglycerophosphotidate, n-C18:1) (EC 3.1.1.5), encoded by GS3_RS04810 or pldB [WP_004388406.1].
- 2-Acyl-sn-glycero-3-phosphoethanolamine (n-C12:0) + H2O → laurate + sn-Glycero-3-phosphoethanolamine + H+ in the cytosol. Lysophospholipase L2 (2-acylglycerophosphoethanolamine, n-C12:0) (EC 3.1.1.5), encoded by pldB [WP_004388406.1] or GS3_RS04810.
- 2-Acyl-sn-glycero-3-phosphoethanolamine (n-C14:0) + H2O → sn-Glycero-3-phosphoethanolamine + H+ + tetradecanoate (n-C14:0) in the cytosol. Lysophospholipase L2 (2-acylglycerophosphoethanolamine, n-C14:0) (EC 3.1.1.5), encoded by GS3_RS04810 or pldB [WP_004388406.1].
- 2-Acyl-sn-glycero-3-phosphoethanolamine (n-C14:1) + H2O → sn-Glycero-3-phosphoethanolamine + H+ + tetradecenoate (n-C14:1) in the cytosol. Lysophospholipase L2 (2-acylglycerophosphoethanolamine, n-C14:1) (EC 3.1.1.5), encoded by GS3_RS04810 or pldB [WP_004388406.1].
- 2-Acyl-sn-glycero-3-phosphoethanolamine (n-C16:0) + H2O → sn-Glycero-3-phosphoethanolamine + H+ + Hexadecanoate (n-C16:0) in the cytosol. Lysophospholipase L2 (2-acylglycerophosphoethanolamine, n-C16:0) (EC 3.1.1.5), encoded by GS3_RS04810 or pldB [WP_004388406.1].
- 2-Acyl-sn-glycero-3-phosphoethanolamine (n-C16:1) + H2O → sn-Glycero-3-phosphoethanolamine + H+ + Hexadecenoate (n-C16:1) in the cytosol. Lysophospholipase L2 (2-acylglycerophosphoethanolamine, n-C16:1) (EC 3.1.1.5), encoded by GS3_RS04810 or pldB [WP_004388406.1].
- 2-Acyl-sn-glycero-3-phosphoethanolamine (n-C18:0) + H2O → sn-Glycero-3-phosphoethanolamine + H+ + octadecanoate (n-C18:0) in the cytosol. Lysophospholipase L2 (2-acylglycerophosphoethanolamine, n-C18:0) (EC 3.1.1.5), encoded by GS3_RS04810 or pldB [WP_004388406.1].
- 2-Acyl-sn-glycero-3-phosphoethanolamine (n-C18:1) + H2O → sn-Glycero-3-phosphoethanolamine + H+ + octadecenoate (n-C18:1) in the cytosol. Lysophospholipase L2 (2-acylglycerophosphoethanolamine, n-C18:1) (EC 3.1.1.5), encoded by pldB [WP_004388406.1] or GS3_RS04810.
- 2-Acyl-sn-glycero-3-phosphoglycerol (n-C12:0) + H2O → laurate + Glycerophosphoglycerol + H+ in the cytosol. Lysophospholipase L2 (2-acylglycerophosphoglycerol, n-C12:0) (EC 3.1.1.5), encoded by pldB [WP_004388406.1] or GS3_RS04810.
- 2-Acyl-sn-glycero-3-phosphoglycerol (n-C14:0) + H2O → Glycerophosphoglycerol + H+ + tetradecanoate (n-C14:0) in the cytosol. Lysophospholipase L2 (2-acylglycerophosphoglycerol, n-C14:0) (EC 3.1.1.5), encoded by GS3_RS04810 or pldB [WP_004388406.1].
- 2-Acyl-sn-glycero-3-phosphoglycerol (n-C14:1) + H2O → Glycerophosphoglycerol + H+ + tetradecenoate (n-C14:1) in the cytosol. Lysophospholipase L2 (2-acylglycerophosphoglycerol, n-C14:1) (EC 3.1.1.5), encoded by GS3_RS04810 or pldB [WP_004388406.1].
- 2-Acyl-sn-glycero-3-phosphoglycerol (n-C16:0) + H2O → Glycerophosphoglycerol + H+ + Hexadecanoate (n-C16:0) in the cytosol. Lysophospholipase L2 (2-acylglycerophosphoglycerol, n-C16:0) (EC 3.1.1.5), encoded by pldB [WP_004388406.1] or GS3_RS04810.
- 2-Acyl-sn-glycero-3-phosphoglycerol (n-C16:1) + H2O → Glycerophosphoglycerol + H+ + Hexadecenoate (n-C16:1) in the cytosol. Lysophospholipase L2 (2-acylglycerophosphoglycerol, n-C16:1) (EC 3.1.1.5), encoded by pldB [WP_004388406.1] or GS3_RS04810.
- 2-Acyl-sn-glycero-3-phosphoglycerol (n-C18:0) + H2O → Glycerophosphoglycerol + H+ + octadecanoate (n-C18:0) in the cytosol. Lysophospholipase L2 (2-acylglycerophosphoglycerol, n-C18:0) (EC 3.1.1.5), encoded by GS3_RS04810 or pldB [WP_004388406.1].
- 2-Acyl-sn-glycero-3-phosphoglycerol (n-C18:1) + H2O → Glycerophosphoglycerol + H+ + octadecenoate (n-C18:1) in the cytosol. Lysophospholipase L2 (2-acylglycerophosphoglycerol, n-C18:1) (EC 3.1.1.5), encoded by GS3_RS04810 or pldB [WP_004388406.1].
- H2O + Serine phosphoethanolamine ⇌ O-phosphonatoethanaminium(1-) + H+ + L-serine in the cytosol. Serine-phosphoethanolamine ethanolaminephosphohydrolase, encoded by GS3_RS08725 or GS3_RS00565.
- CTP + O-phosphonatoethanaminium(1-) + H+ → CDP-ethanolamine(1-) + Diphosphate in the cytosol. Phosphoethanolamine Cytidyltransferase (EC 2.7.7.14), encoded by GS3_RS14975.
- 1-alkyl 2-acylglycerol + CDP-ethanolamine(1-) + H+ → 1-alkyl 2-acylglycerol 3-phosphoethanolamine + CMP + H2O in the cytosol. Alkyl Acylglycerol Phosphoethanolamine Transferase, encoded by GS3_RS10785 or mraY [WP_004386403.1].
- S-Adenosyl-L-methionine + O-phosphonatoethanaminium(1-) ⇌ N-methylethanolaminium phosphate(1-) + S-Adenosyl-L-homocysteine + H+ in the cytosol. S-Adenosyl-L-Methionine:Ethanolamine-Phosphate N-Methyltransferase (EC 2.1.1.103), encoded by WP_004387256.1.
- N-methylethanolaminium phosphate(1-) + CTP + H+ ⇌ CDP-N-methylethanolamine + Diphosphate in the cytosol. CTP:N-methylethanolamine-phosphate cytidylyltransferase, encoded by GS3_RS09520 or WP_004387923.1.

Subsystem: Glycerophospholipid metabolism